One subsystem of iCTH669 (maranasgroup/ctRBA), a genome-scale metabolic model of an organism or community that the file does not name: 20 reactions and 21 genes.
The model file names no subsystems; reactions are grouped by the subsystem or pathway that their identifiers have in BiGG, VMH, KEGG or MetaCyc, so a group may be only a fragment of its pathway.

- ATP_c + tRNATyr_c + L Tyrosine c => AMP_c + PPi_c + L Tyrosyl tRNATyr c in the cytosol. Tyrosyl-tRNA synthetase (EC 6.1.1.1), encoded by GenBank_tyrosyl__tRNA_synthetase_Clo1313_1500.
- L Alanine c + ATP_c + tRNAAla_c => L Alanyl tRNA c + AMP_c + PPi_c in the cytosol. Alanyl-tRNA synthetase (EC 6.1.1.7), encoded by GenBank_alanyl__tRNA_synthetase_Clo1313_0749.
- L Arginine c + ATP_c + tRNAArg_c => AMP_c + L Arginyl tRNA c + PPi_c in the cytosol. Arginyl-tRNA synthetase (EC 6.1.1.19), encoded by GenBank_arginyl__tRNA_synthetase_Clo1313_2606.
- L Asparagine c + ATP_c + tRNAAsn_c => AMP_c + Asn tRNAAsn c + PPi_c in the cytosol. Asparaginyl-tRNA synthetase (EC 6.1.1.22), encoded by GenBank_asparaginyl__tRNA_synthetase_Clo1313_2162.
- ATP_c + L Cysteine c + tRNACys_c => AMP_c + L Cysteinyl tRNACys c + PPi_c in the cytosol. Cysteinyl-tRNA synthetase (EC 6.1.1.16), encoded by GenBank_cysteinyl__tRNA_synthetase_Clo1313_2723.
- ATP_c + L Glutamine c + tRNAGln_c => AMP_c + Gln tRNAGln c + PPi_c in the cytosol. Glutaminyl-tRNA synthetase (EC 6.1.1.18), encoded by GenBank_glutaminyl__tRNA_synthetase_Clo1313_1301.
- ATP_c + Glycine_c + tRNAGly_c => AMP_c + Glycyl tRNAGly c + PPi_c in the cytosol. Glycyl-tRNA synthetase (EC 6.1.1.14), encoded by GenBank_glycyl__tRNA_synthetase_Clo1313_0944.
- ATP_c + L Histidine c + tRNAHis_c => AMP_c + L Histidyl tRNAHis c + PPi_c in the cytosol. Histidyl-tRNA synthetase (EC 6.1.1.21), encoded by GenBank_histidyl__tRNA_synthetase_Clo1313_0922.
- ATP_c + L Isoleucine c + tRNAIle_c => AMP_c + L Isoleucyl tRNAIle c + PPi_c in the cytosol. Isoleucyl-tRNA synthetase (EC 6.1.1.5), encoded by GenBank_isoleucyl__tRNA_synthetase_Clo1313_1434.
- ATP_c + L Leucine c + tRNALeu_c => AMP_c + L Leucyl tRNA c + PPi_c in the cytosol. Leucyl-tRNA synthetase (EC 6.1.1.4), encoded by GenBank_leucyl__tRNA_synthetase_Clo1313_1020.
- ATP_c + L Lysine c + tRNALys_c => AMP_c + L Lysine tRNA Lys c + PPi_c in the cytosol. Lysyl-tRNA synthetase (EC 6.1.1.6), encoded by GenBank_lysyl__tRNA_synthetase_Clo1313_0403.
- ATP_c + L Methionine c + tRNAMet_c => AMP_c + L Methionyl tRNA c + PPi_c in the cytosol. Methionyl-tRNA synthetase (EC 6.1.1.10), encoded by GenBank_methionyl__tRNA_synthetase_Clo1313_2754.
- ATP_c + L Phenylalanine c + tRNAPhe_c => AMP_c + L Phenylalanyl tRNAPhe c + PPi_c in the cytosol. Phenylalanyl-tRNA synthetase (EC 6.1.1.20), encoded by GenBank_phenylalanyl__tRNA_synthetase,_beta_subunit_Clo1313_2017 or GenBank_phenylalanyl__tRNA_synthetase,_alpha_subunit_Clo1313_2018.
- ATP_c + L Proline c + tRNAPro_c => AMP_c + PPi_c + L Prolyl tRNAPro c in the cytosol. Prolyl-tRNA synthetase (EC 6.1.1.15), encoded by GenBank_prolyl__tRNA_synthetase_Clo1313_0498.
- ATP_c + L Serine c + tRNASer_c => AMP_c + PPi_c + L Seryl tRNASer c in the cytosol. Seryl-tRNA synthetase (EC 6.1.1.11), encoded by GenBank_seryl__tRNA_synthetase_Clo1313_0011.
- ATP_c + L Threonine c + tRNAThr_c => AMP_c + PPi_c + L Threonyl tRNAThr c in the cytosol. Threonyl-tRNA synthetase (EC 6.1.1.3), encoded by GenBank_threonyl__tRNA_synthetase_Clo1313_1029.
- ATP_c + tRNATrp_c + L Tryptophan c => AMP_c + PPi_c + L Tryptophanyl tRNATrp c in the cytosol. Tryptophanyl-tRNA synthetase (EC 6.1.1.2), encoded by GenBank_tryptophanyl__tRNA_synthetase_Clo1313_1537.
- ATP_c + tRNAVal_c + L Valine c => AMP_c + PPi_c + L Valyl tRNAVal c in the cytosol. Valyl-tRNA synthetase (EC 6.1.1.9), encoded by GenBank_valyl__tRNA_synthetase_Clo1313_1902.
- L Aspartate c + ATP_c + tRNAAsp_c => AMP_c + L Aspartyl tRNAAsp c + PPi_c in the cytosol. Aspartyl-tRNA synthetase (EC 6.1.1.12, 6.1.1.23), encoded by GenBank_aspartyl__tRNA_synthetase_Clo1313_0923 or GenBank_aspartyl__tRNA_synthetase_Clo1313_2307.
- ATP_c + H plus c + L Serine c + cpd15573_c => AMP_c + PPi_c + L Seryl tRNASec c in the cytosol. Seryl-tRNA synthetase (EC 6.1.1.11), encoded by GenBank_seryl__tRNA_synthetase_Clo1313_0011.

Genes: GenBank_tyrosyl__tRNA_synthetase_Clo1313_1500, GenBank_alanyl__tRNA_synthetase_Clo1313_0749, GenBank_arginyl__tRNA_synthetase_Clo1313_2606, GenBank_asparaginyl__tRNA_synthetase_Clo1313_2162, GenBank_cysteinyl__tRNA_synthetase_Clo1313_2723, GenBank_glutaminyl__tRNA_synthetase_Clo1313_1301, GenBank_glycyl__tRNA_synthetase_Clo1313_0944, GenBank_histidyl__tRNA_synthetase_Clo1313_0922, GenBank_isoleucyl__tRNA_synthetase_Clo1313_1434, GenBank_leucyl__tRNA_synthetase_Clo1313_1020, GenBank_lysyl__tRNA_synthetase_Clo1313_0403, GenBank_methionyl__tRNA_synthetase_Clo1313_2754, GenBank_phenylalanyl__tRNA_synthetase,_beta_subunit_Clo1313_2017, GenBank_phenylalanyl__tRNA_synthetase,_alpha_subunit_Clo1313_2018, GenBank_prolyl__tRNA_synthetase_Clo1313_0498, GenBank_seryl__tRNA_synthetase_Clo1313_0011, GenBank_threonyl__tRNA_synthetase_Clo1313_1029, GenBank_tryptophanyl__tRNA_synthetase_Clo1313_1537, GenBank_valyl__tRNA_synthetase_Clo1313_1902, GenBank_aspartyl__tRNA_synthetase_Clo1313_0923, GenBank_aspartyl__tRNA_synthetase_Clo1313_2307

Subsystem: tRNA charging